One subsystem of Model Exported from COBRA Toolbox (emilpaulitz/PCM), a genome-scale metabolic model of an organism or community that the file does not name: 13 reactions and 8 genes.

- Adenosine 5-triphosphate + Aspartate + 42.631 prot_G00850 => Adenosine 5-diphosphate + Aspartyl-4-phosphate in the chloroplast. ATP:L-aspartate 4-phosphotransferase (EC 2.7.2.4), encoded by ATTsu_0_3G11090.
- NADPH + H+, proton + Aspartyl-4-phosphate + 0.447799 prot_standard => NADP+ + Orthophosphate + Aspartate 4-semialdehyde in the chloroplast. L-Aspartate-4-semialdehyde:NADP+ oxidoreductase (phosphorylating) (reversible) (EC 1.2.1.11), no gene assigned.
- Pyruvate + Aspartate 4-semialdehyde + 0.020126 prot_G00647 => H2O, water + H+, proton + (2S,4S)-4-Hydroxy-2,3,4,5-tetrahydrodipicolinate in the chloroplast. Tetrahydrodipicolinate synthase (EC 4.3.3.7), encoded by ATTsu_0_2G44610.
- H2O, water + Glutamate + H+, proton + 2,3,4,5-Tetrahydrodipicolinate + 0.614898 prot_G00989 => alpha-Ketoglutarate, 2-Oxoglutarate + Diaminopimelate in the chloroplast. DAP aminotransferase (EC 2.6.1.83), encoded by ATTsu_0_4G40970.
- alpha-Ketoglutarate, 2-Oxoglutarate + Diaminopimelate + 0.614898 prot_G00989 => H2O, water + Glutamate + H+, proton + 2,3,4,5-Tetrahydrodipicolinate in the chloroplast. LL-2,6-diaminoheptanedioate:2-oxoglutarate aminotransferase (EC 2.6.1.83), encoded by ATTsu_0_4G40970.
- H2O, water + Glutamate + H+, proton + 2,3,4,5-Tetrahydrodipicolinate + 0.614898 prot_G00989 => alpha-Ketoglutarate, 2-Oxoglutarate + Diaminopimelate in the chloroplast. LL-2,6-diaminoheptanedioate:2-oxoglutarate aminotransferase (reversible) (EC 2.6.1.83), encoded by ATTsu_0_4G40970.
- Diaminopimelate + 0.070395 prot_G00887 => meso-Diaminopimelate in the chloroplast. LL-2,6-Diaminoheptanedioate 2-epimerase (EC 5.1.1.7), encoded by ATTsu_0_3G49280.
- H+, proton + meso-Diaminopimelate + 0.795243 prot_G00816 => CO2, carbon dioxide + Lysine in the chloroplast. DAP decarboxylase (EC 4.1.1.20), encoded by ATTsu_0_3G23500.
- H+, proton + meso-Diaminopimelate + 0.803869 prot_G01239 => CO2, carbon dioxide + Lysine in the chloroplast. DAP decarboxylase (EC 4.1.1.20), encoded by ATTsu_0_5G20120.
- meso-Diaminopimelate + 0.070395 prot_G00887 => Diaminopimelate in the chloroplast. LL-2,6-Diaminoheptanedioate 2-epimerase (reversible) (EC 5.1.1.7), encoded by ATTsu_0_3G49280.
- NADP+ + Orthophosphate + Aspartate 4-semialdehyde + 0.447799 prot_standard => NADPH + H+, proton + Aspartyl-4-phosphate in the chloroplast. L-Aspartate-4-semialdehyde:NADP+ oxidoreductase (phosphorylating) (EC 1.2.1.11), no gene assigned.
- Adenosine 5-triphosphate + Aspartate + 69.8615 prot_G00966 => Adenosine 5-diphosphate + Aspartyl-4-phosphate in the chloroplast. ATP:L-aspartate 4-phosphotransferase (EC 2.7.2.4), encoded by ATTsu_0_4G27140.
- Adenosine 5-triphosphate + Aspartate + 43.3834 prot_G01564 => Adenosine 5-diphosphate + Aspartyl-4-phosphate in the chloroplast. ATP:L-aspartate 4-phosphotransferase (EC 2.7.2.4), encoded by ATTsu_0_5G21140.

Subsystem: MetaCyc:L-lysine biosynthesis VI